Glycerophospholipid metabolism in an organism or community that the file does not name (part 2 of 2)
Subsystem of task3_part1 (Omid-SH/COBRA-toolbox), a genome-scale metabolic model of an organism or community that the file does not name. It holds 227 reactions.
The model file names no subsystems; reactions are grouped by the subsystem or pathway that their identifiers have in BiGG, VMH, KEGG or MetaCyc, so a group may be only a fragment of its pathway.

- 2-octadecanoyl-sn-glycerol 3-phosphate + H2O -> Glycerol 3-phosphate + 2 H+ + Octadecanoate (n-C18:0) in the cytosol. Lysophospholipase L2 (2-acylglycerophosphotidate, n-C18:0) (EC 3.1.1.5), no gene assigned.
- Octadecanoate (n-C18:0) + 2-Acyl-sn-glycero-3-phosphoethanolamine (n-C18:0) + ATP C10H12N5O13P3 -> Phosphatidylethanolamine (dioctadecanoyl, n-C18:0) + AMP C10H12N5O7P + Diphosphate in the cytosol. 2-acyl-glycerophospho-ethanolamine acyltransferase (n-C18:0) (EC 2.3.1.40), no gene assigned.
- 2-Acyl-sn-glycero-3-phosphoglycerol (n-C18:0) + ATP C10H12N5O13P3 + Octadecanoate (n-C18:0) -> Phosphatidylglycerol (dioctadecanoyl, n-C18:0) + AMP C10H12N5O7P + Diphosphate in the cytosol. 2-acyl-glycerophospho-glycerol acyltransferase (n-C18:0), no gene assigned.
- 2-octadec-11-enoyl-sn-glycerol 3-phosphate + H2O -> Glycerol 3-phosphate + 2 H+ + Octadecenoate (n-C18:1) in the cytosol. Lysophospholipase L2 (2-acylglycerophosphotidate, n-C18:1), no gene assigned.
- Octadecenoate (n-C18:1) + 2-Acyl-sn-glycero-3-phosphoethanolamine (n-C18:1) + ATP C10H12N5O13P3 -> Phosphatidylethanolamine (dioctadec-11-enoyl, n-C18:1) + AMP C10H12N5O7P + Diphosphate in the cytosol. 2-acyl-glycerophospho-ethanolamine acyltransferase (n-C18:1), no gene assigned.
- 2-Acyl-sn-glycero-3-phosphoglycerol (n-C18:1) + ATP C10H12N5O13P3 + Octadecenoate (n-C18:1) -> Phosphatidylglycerol (dioctadec-11-enoyl, n-C18:1) + AMP C10H12N5O7P + Diphosphate in the cytosol. 2-acyl-glycerophospho-glycerol acyltransferase (n-C18:1), no gene assigned.
- 2-Acyl-sn-glycero-3-phosphoethanolamine (n-C12:0) + H2O -> Dodecanoate (n-C12:0) + Sn-Glycero-3-phosphoethanolamine + H+ in the cytosol. Lysophospholipase L2 (2-acylglycerophosphoethanolamine, n-C12:0), no gene assigned.
- 2-Acyl-sn-glycero-3-phosphoethanolamine (n-C14:0) + H2O -> Sn-Glycero-3-phosphoethanolamine + H+ + Tetradecanoate (n-C14:0) in the cytosol. Lysophospholipase L2 (2-acylglycerophosphoethanolamine, n-C14:0), no gene assigned.
- 2-Acyl-sn-glycero-3-phosphoethanolamine (n-C14:1) + H2O -> Sn-Glycero-3-phosphoethanolamine + H+ + Tetradecenoate (n-C14:1) in the cytosol. Lysophospholipase L2 (2-acylglycerophosphoethanolamine, n-C14:1), no gene assigned.
- 2-Acyl-sn-glycero-3-phosphoethanolamine (n-C16:0) + H2O -> Sn-Glycero-3-phosphoethanolamine + H+ + Hexadecanoate (n-C16:0) in the cytosol. Lysophospholipase L2 (2-acylglycerophosphoethanolamine, n-C16:0) (EC 3.1.1.5), no gene assigned.
- 2-Acyl-sn-glycero-3-phosphoethanolamine (n-C16:1) + H2O -> Sn-Glycero-3-phosphoethanolamine + H+ + Hexadecenoate (n-C16:1) in the cytosol. Lysophospholipase L2 (2-acylglycerophosphoethanolamine, n-C16:1), no gene assigned.
- 2-Acyl-sn-glycero-3-phosphoethanolamine (n-C18:0) + H2O -> Sn-Glycero-3-phosphoethanolamine + H+ + Octadecanoate (n-C18:0) in the cytosol. Lysophospholipase L2 (2-acylglycerophosphoethanolamine, n-C18:0) (EC 3.1.1.5), no gene assigned.
- 2-Acyl-sn-glycero-3-phosphoethanolamine (n-C18:1) + H2O -> Sn-Glycero-3-phosphoethanolamine + H+ + Octadecenoate (n-C18:1) in the cytosol. Lysophospholipase L2 (2-acylglycerophosphoethanolamine, n-C18:1), no gene assigned.
- 2-Acyl-sn-glycero-3-phosphoglycerol (n-C12:0) + H2O -> Dodecanoate (n-C12:0) + Glycerophosphoglycerol + H+ in the cytosol. Lysophospholipase L2 (2-acylglycerophosphoglycerol, n-C12:0), no gene assigned.
- 2-Acyl-sn-glycero-3-phosphoglycerol (n-C14:0) + H2O -> Glycerophosphoglycerol + H+ + Tetradecanoate (n-C14:0) in the cytosol. Lysophospholipase L2 (2-acylglycerophosphoglycerol, n-C14:0), no gene assigned.
- 2-Acyl-sn-glycero-3-phosphoglycerol (n-C14:1) + H2O -> Glycerophosphoglycerol + H+ + Tetradecenoate (n-C14:1) in the cytosol. Lysophospholipase L2 (2-acylglycerophosphoglycerol, n-C14:1), no gene assigned.
- 2-Acyl-sn-glycero-3-phosphoglycerol (n-C16:0) + H2O -> Glycerophosphoglycerol + H+ + Hexadecanoate (n-C16:0) in the cytosol. Lysophospholipase L2 (2-acylglycerophosphoglycerol, n-C16:0), no gene assigned.
- 2-Acyl-sn-glycero-3-phosphoglycerol (n-C16:1) + H2O -> Glycerophosphoglycerol + H+ + Hexadecenoate (n-C16:1) in the cytosol. Lysophospholipase L2 (2-acylglycerophosphoglycerol, n-C16:1), no gene assigned.
- 2-Acyl-sn-glycero-3-phosphoglycerol (n-C18:0) + H2O -> Glycerophosphoglycerol + H+ + Octadecanoate (n-C18:0) in the cytosol. Lysophospholipase L2 (2-acylglycerophosphoglycerol, n-C18:0), no gene assigned.
- 2-Acyl-sn-glycero-3-phosphoglycerol (n-C18:1) + H2O -> Glycerophosphoglycerol + H+ + Octadecenoate (n-C18:1) in the cytosol. Lysophospholipase L2 (2-acylglycerophosphoglycerol, n-C18:1), no gene assigned.
- H2O + Phosphatidylglycerophosphate (didodecanoyl, n-C12:0) -> Phosphatidylglycerol (didodecanoyl, n-C12:0) + Phosphate in the periplasm. Phosphatidylglycerol phosphate phosphatase (periplasm, n-C14:0) (EC 3.1.3.27), no gene assigned.
- 2 Phosphatidylglycerol (didodecanoyl, n-C12:0) <-> Glycerol + Cardiolipin (tetradodecanoyl, n-C12:0) in the periplasm. Cardiolipin synthase (periplasmic, n-C12:0), no gene assigned.
- Cardiolipin (tetradodecanoyl, n-C12:0) + H2O -> 1,2-didodecanoyl-sn-glycerol 3-phosphate + Phosphatidylglycerol (didodecanoyl, n-C12:0) + H+ in the periplasm. Cardiolipin hydrolase (periplasm, n-C12:0), no gene assigned.
- H2O + 1,2-didodecanoyl-sn-glycerol 3-phosphate -> 1,2-Diacyl-sn-glycerol (didodecanoyl, n-C12:0) + Phosphate in the periplasm. Phosphatidate phosphatase (periplasmic, n-C12:0), no gene assigned.
- H2O + 1,2-didodecanoyl-sn-glycerol 3-phosphate -> 2-dodecanoyl-sn-glycerol 3-phosphate + Dodecanoate (n-C12:0) in the periplasm. Phospholipase A1 (phosphatidate, n-C12:0) (periplasm) (EC 3.1.1.32), no gene assigned.
- H2O + 1,2-didodecanoyl-sn-glycerol 3-phosphate -> 1-dodecanoyl-sn-glycerol 3-phosphate + Dodecanoate (n-C12:0) + H+ in the periplasm. Phospholipase A2 (phosphatidate, n-C12:0) (periplasm) (EC 3.1.1.4), no gene assigned.
- 1-dodecanoyl-sn-glycerol 3-phosphate + H2O -> Dodecanoate (n-C12:0) + Glycerol 3-phosphate + H+ in the periplasm. Lysophospholipase L1 (2-acylglycerophosphotidate, n-C12:0) (periplasm) (EC 3.1.1.5), no gene assigned.
- H2O + Phosphatidylglycerol (didodecanoyl, n-C12:0) -> 2-Acyl-sn-glycero-3-phosphoglycerol (n-C12:0) + Dodecanoate (n-C12:0) + H+ in the periplasm. Phospholipase A1 (phosphatidylglycerol, n-C12:0) (periplasm), no gene assigned.
- H2O + Phosphatidylglycerol (didodecanoyl, n-C12:0) -> 1-Acyl-sn-glycero-3-phosphoglycerol (n-C12:0) + Dodecanoate (n-C12:0) + H+ in the periplasm. Phospholipase A2 (phosphatidylglycerol, n-C12:0) (periplasm), no gene assigned.
- 1-Acyl-sn-glycero-3-phosphoglycerol (n-C12:0) + H2O -> Dodecanoate (n-C12:0) + Glycerophosphoglycerol + H+ in the periplasm. Lysophospholipase L1 (2-acylglycerophosphoglycerol, n-C12:0) (periplasm), no gene assigned.
- Glycerophosphoglycerol + H2O -> Glycerol 3-phosphate + Glycerol + H+ in the periplasm. Glycerophosphodiester phosphodiesterase (Glycerophosphoglycerol) (EC 3.1.4.46), no gene assigned. Closed in the default model.
- 2 Phosphatidylglycerol (ditetradecanoyl, n-C14:0) <-> Cardiolipin (tetratetradecanoyl, n-C14:0) + Glycerol in the periplasm. Cardiolipin synthase (periplasmic, n-C14:0), no gene assigned.
- Cardiolipin (tetratetradecanoyl, n-C14:0) + H2O -> 1,2-ditetradecanoyl-sn-glycerol 3-phosphate + Phosphatidylglycerol (ditetradecanoyl, n-C14:0) + H+ in the periplasm. Cardiolipin hydrolase (periplasm, n-C14:0), no gene assigned.
- H2O + 1,2-ditetradecanoyl-sn-glycerol 3-phosphate -> 1,2-Diacyl-sn-glycerol (ditetradecanoyl, n-C14:0) + Phosphate in the periplasm. Phosphatidate phosphatase (periplasmic, n-C14:0), no gene assigned.
- H2O + 1,2-ditetradecanoyl-sn-glycerol 3-phosphate -> 2-tetradecanoyl-sn-glycerol 3-phosphate + Tetradecanoate (n-C14:0) in the periplasm. Phospholipase A1 (phosphatidate, n-C14:0) (periplasm) (EC 3.1.1.32), no gene assigned.
- H2O + 1,2-ditetradecanoyl-sn-glycerol 3-phosphate -> 1-tetradecanoyl-sn-glycerol 3-phosphate + H+ + Tetradecanoate (n-C14:0) in the periplasm. Phospholipase A2 (phosphatidate, n-C14:0) (periplasm) (EC 3.1.1.4), no gene assigned.
- 1-tetradecanoyl-sn-glycerol 3-phosphate + H2O -> Glycerol 3-phosphate + H+ + Tetradecanoate (n-C14:0) in the periplasm. Lysophospholipase L1 (2-acylglycerophosphotidate, n-C14:0) (periplasm) (EC 3.1.1.5), no gene assigned.
- H2O + Phosphatidylglycerol (ditetradecanoyl, n-C14:0) -> 2-Acyl-sn-glycero-3-phosphoglycerol (n-C14:0) + H+ + Tetradecanoate (n-C14:0) in the periplasm. Phospholipase A1 (phosphatidylglycerol, n-C14:0) (periplasm), no gene assigned.
- H2O + Phosphatidylglycerol (ditetradecanoyl, n-C14:0) -> 1-Acyl-sn-glycero-3-phosphoglycerol (n-C14:0) + H+ + Tetradecanoate (n-C14:0) in the periplasm. Phospholipase A2 (phosphatidylglycerol, n-C14:0) (periplasm), no gene assigned.
- 1-Acyl-sn-glycero-3-phosphoglycerol (n-C14:0) + H2O -> Glycerophosphoglycerol + H+ + Tetradecanoate (n-C14:0) in the periplasm. Lysophospholipase L1 (2-acylglycerophosphoglycerol, n-C14:0) (periplasm), no gene assigned.
- 2 Phosphatidylglycerol (ditetradec-7-enoyl, n-C14:1) <-> Cardiolipin (tetratetradec-7-enoyl, n-C14:1) + Glycerol in the periplasm. Cardiolipin synthase (periplasmic, n-C14:1), no gene assigned.
- Cardiolipin (tetratetradec-7-enoyl, n-C14:1) + H2O -> 1,2-ditetradec-7-enoyl-sn-glycerol 3-phosphate + Phosphatidylglycerol (ditetradec-7-enoyl, n-C14:1) + H+ in the periplasm. Cardiolipin hydrolase (periplasm, n-C14:1), no gene assigned.
- H2O + 1,2-ditetradec-7-enoyl-sn-glycerol 3-phosphate -> 1,2-Diacyl-sn-glycerol (ditetradec-7-enoyl, n-C14:1) + Phosphate in the periplasm. Phosphatidate phosphatase (periplasmic, n-C14:1), no gene assigned.
- H2O + 1,2-ditetradec-7-enoyl-sn-glycerol 3-phosphate -> 2-tetradec-7-enoyl-sn-glycerol 3-phosphate + Tetradecenoate (n-C14:1) in the periplasm. Phospholipase A1 (phosphatidate, n-C14:1) (periplasm) (EC 3.1.1.32), no gene assigned.
- H2O + 1,2-ditetradec-7-enoyl-sn-glycerol 3-phosphate -> 1-tetradec-7-enoyl-sn-glycerol 3-phosphate + H+ + Tetradecenoate (n-C14:1) in the periplasm. Phospholipase A2 (phosphatidate, n-C14:1) (periplasm) (EC 3.1.1.4), no gene assigned.
- 1-tetradec-7-enoyl-sn-glycerol 3-phosphate + H2O -> Glycerol 3-phosphate + H+ + Tetradecenoate (n-C14:1) in the periplasm. Lysophospholipase L1 (2-acylglycerophosphotidate, n-C14:1) (periplasm) (EC 3.1.1.5), no gene assigned.
- H2O + Phosphatidylglycerol (ditetradec-7-enoyl, n-C14:1) -> 2-Acyl-sn-glycero-3-phosphoglycerol (n-C14:1) + H+ + Tetradecenoate (n-C14:1) in the periplasm. Phospholipase A1 (phosphatidylglycerol, n-C14:1) (periplasm), no gene assigned.
- H2O + Phosphatidylglycerol (ditetradec-7-enoyl, n-C14:1) -> 1-Acyl-sn-glycero-3-phosphoglycerol (n-C14:1) + H+ + Tetradecenoate (n-C14:1) in the periplasm. Phospholipase A2 (phosphatidylglycerol, n-C14:1) (periplasm), no gene assigned.
- 1-Acyl-sn-glycero-3-phosphoglycerol (n-C14:1) + H2O -> Glycerophosphoglycerol + H+ + Tetradecenoate (n-C14:1) in the periplasm. Lysophospholipase L1 (2-acylglycerophosphoglycerol, n-C14:1) (periplasm), no gene assigned.
- 2 Phosphatidylglycerol (dihexadecanoyl, n-C16:0) <-> Cardiolipin (tetrahexadecanoyl, n-C16:0) + Glycerol in the periplasm. Cardiolipin synthase (periplasmic, n-C16:0), no gene assigned.
- Cardiolipin (tetrahexadecanoyl, n-C16:0) + H2O -> 1,2-dihexadecanoyl-sn-glycerol 3-phosphate + H+ + Phosphatidylglycerol (dihexadecanoyl, n-C16:0) in the periplasm. Cardiolipin hydrolase (periplasm, n-C16:0), no gene assigned.
- H2O + 1,2-dihexadecanoyl-sn-glycerol 3-phosphate -> 1,2-Diacyl-sn-glycerol (dihexadecanoyl, n-C16:0) + Phosphate in the periplasm. Phosphatidate phosphatase (periplasmic, n-C16:0) (EC 3.1.3.4), no gene assigned.
- H2O + 1,2-dihexadecanoyl-sn-glycerol 3-phosphate -> 2-hexadecanoyl-sn-glycerol 3-phosphate + Hexadecanoate (n-C16:0) in the periplasm. Phospholipase A1 (phosphatidate, n-C16:0) (periplasm) (EC 3.1.1.32), no gene assigned.
- H2O + 1,2-dihexadecanoyl-sn-glycerol 3-phosphate -> 1-hexadecanoyl-sn-glycerol 3-phosphate + H+ + Hexadecanoate (n-C16:0) in the periplasm. Phospholipase A2 (phosphatidate, n-C16:0) (periplasm) (EC 3.1.1.4), no gene assigned.
- 1-hexadecanoyl-sn-glycerol 3-phosphate + H2O -> Glycerol 3-phosphate + H+ + Hexadecanoate (n-C16:0) in the periplasm. Lysophospholipase L1 (2-acylglycerophosphotidate, n-C16:0) (periplasm) (EC 3.1.1.5), no gene assigned.
- Phosphatidylglycerol (dihexadecanoyl, n-C16:0) + Applipoprotein -> 2-Acyl-sn-glycero-3-phosphoglycerol (n-C16:0) + Lipoprotein in the periplasm. Apolipoprotein N-acyltransferase (phosphatidylglycerol, periplasm), no gene assigned.
- H2O + Phosphatidylglycerol (dihexadecanoyl, n-C16:0) -> 2-Acyl-sn-glycero-3-phosphoglycerol (n-C16:0) + H+ + Hexadecanoate (n-C16:0) in the periplasm. Phospholipase A1 (phosphatidylglycerol, n-C16:0) (periplasm), no gene assigned.
- H2O + Phosphatidylglycerol (dihexadecanoyl, n-C16:0) -> 1-Acyl-sn-glycero-3-phosphoglycerol (n-C16:0) + H+ + Hexadecanoate (n-C16:0) in the periplasm. Phospholipase A2 (phosphatidylglycerol, n-C16:0) (periplasm), no gene assigned.
- 1-Acyl-sn-glycero-3-phosphoglycerol (n-C16:0) + H2O -> Glycerophosphoglycerol + H+ + Hexadecanoate (n-C16:0) in the periplasm. Lysophospholipase L1 (2-acylglycerophosphoglycerol, n-C16:0) (periplasm), no gene assigned.
- 2 Phosphatidylglycerol (dihexadec-9-enoyl, n-C16:1) <-> Cardiolipin (tetrahexadec-9-enoyl, n-C16:1) + Glycerol in the periplasm. Cardiolipin synthase (periplasmic, n-C16:1), no gene assigned.
- Cardiolipin (tetrahexadec-9-enoyl, n-C16:1) + H2O -> 1,2-dihexadec-9-enoyl-sn-glycerol 3-phosphate + Phosphatidylglycerol (dihexadec-9-enoyl, n-C16:1) + H+ in the periplasm. Cardiolipin hydrolase (periplasm, n-C16:1), no gene assigned.
- H2O + 1,2-dihexadec-9-enoyl-sn-glycerol 3-phosphate -> 1,2-Diacyl-sn-glycerol (dihexadec-9-enoyl, n-C16:1) + Phosphate in the periplasm. Phosphatidate phosphatase (periplasmic, n-C16:1), no gene assigned.
- H2O + 1,2-dihexadec-9-enoyl-sn-glycerol 3-phosphate -> 2-hexadec-9-enoyl-sn-glycerol 3-phosphate + Hexadecenoate (n-C16:1) in the periplasm. Phospholipase A1 (phosphatidate, n-C16:1) (periplasm), no gene assigned.
- H2O + 1,2-dihexadec-9-enoyl-sn-glycerol 3-phosphate -> 1-hexadec-9-enoyl-sn-glycerol 3-phosphate + H+ + Hexadecenoate (n-C16:1) in the periplasm. Phospholipase A2 (phosphatidate, n-C16:1) (periplasm), no gene assigned.
- 1-hexadec-9-enoyl-sn-glycerol 3-phosphate + H2O -> Glycerol 3-phosphate + H+ + Hexadecenoate (n-C16:1) in the periplasm. Lysophospholipase L1 (2-acylglycerophosphotidate, n-C16:1) (periplasm), no gene assigned.
- H2O + Phosphatidylglycerol (dihexadec-9-enoyl, n-C16:1) -> 2-Acyl-sn-glycero-3-phosphoglycerol (n-C16:1) + H+ + Hexadecenoate (n-C16:1) in the periplasm. Phospholipase A1 (phosphatidylglycerol, n-C16:1) (periplasm), no gene assigned.
- H2O + Phosphatidylglycerol (dihexadec-9-enoyl, n-C16:1) -> 1-Acyl-sn-glycero-3-phosphoglycerol (n-C16:1) + H+ + Hexadecenoate (n-C16:1) in the periplasm. Phospholipase A2 (phosphatidylglycerol, n-C16:1) (periplasm), no gene assigned.
- 1-Acyl-sn-glycero-3-phosphoglycerol (n-C16:1) + H2O -> Glycerophosphoglycerol + H+ + Hexadecenoate (n-C16:1) in the periplasm. Lysophospholipase L1 (2-acylglycerophosphoglycerol, n-C16:1) (periplasm), no gene assigned.
- 2 Phosphatidylglycerol (dioctadecanoyl, n-C18:0) <-> Cardiolipin (tetraoctadecanoyl, n-C18:0) + Glycerol in the periplasm. Cardiolipin synthase (periplasmic, n-C18:0), no gene assigned.
- Cardiolipin (tetraoctadecanoyl, n-C18:0) + H2O -> 1,2-dioctadecanoyl-sn-glycerol 3-phosphate + Phosphatidylglycerol (dioctadecanoyl, n-C18:0) + H+ in the periplasm. Cardiolipin hydrolase (periplasm, n-C18:0), no gene assigned.
- H2O + 1,2-dioctadecanoyl-sn-glycerol 3-phosphate -> 1,2-Diacyl-sn-glycerol (dioctadecanoyl, n-C18:0) + Phosphate in the periplasm. Phosphatidate phosphatase (periplasmic, n-C18:0), no gene assigned.
- H2O + 1,2-dioctadecanoyl-sn-glycerol 3-phosphate -> 2-octadecanoyl-sn-glycerol 3-phosphate + Octadecanoate (n-C18:0) in the periplasm. Phospholipase A1 (phosphatidate, n-C18:0) (periplasm) (EC 3.1.1.32), no gene assigned.
- H2O + 1,2-dioctadecanoyl-sn-glycerol 3-phosphate -> 1-octadecanoyl-sn-glycerol 3-phosphate + H+ + Octadecanoate (n-C18:0) in the periplasm. Phospholipase A2 (phosphatidate, n-C18:0) (periplasm) (EC 3.1.1.4), no gene assigned.
- 1-octadecanoyl-sn-glycerol 3-phosphate + H2O -> Glycerol 3-phosphate + H+ + Octadecanoate (n-C18:0) in the periplasm. Lysophospholipase L1 (2-acylglycerophosphotidate, n-C18:0) (periplasm) (EC 3.1.1.5), no gene assigned.
- H2O + Phosphatidylglycerol (dioctadecanoyl, n-C18:0) -> 2-Acyl-sn-glycero-3-phosphoglycerol (n-C18:0) + H+ + Octadecanoate (n-C18:0) in the periplasm. Phospholipase A1 (phosphatidylglycerol, n-C18:0) (periplasm), no gene assigned.
- H2O + Phosphatidylglycerol (dioctadecanoyl, n-C18:0) -> 1-Acyl-sn-glycero-3-phosphoglycerol (n-C18:0) + H+ + Octadecanoate (n-C18:0) in the periplasm. Phospholipase A2 (phosphatidylglycerol, n-C18:0) (periplasm), no gene assigned.
- 1-Acyl-sn-glycero-3-phosphoglycerol (n-C18:0) + H2O -> Glycerophosphoglycerol + H+ + Octadecanoate (n-C18:0) in the periplasm. Lysophospholipase L1 (2-acylglycerophosphoglycerol, n-C18:0) (periplasm), no gene assigned.
- 2 Phosphatidylglycerol (dioctadec-11-enoyl, n-C18:1) <-> Cardiolipin (tetraoctadec-11-enoyl, n-C18:1) + Glycerol in the periplasm. Cardiolipin synthase (periplasmic, n-C18:1), no gene assigned.
- Cardiolipin (tetraoctadec-11-enoyl, n-C18:1) + H2O -> 1,2-dioctadec-11-enoyl-sn-glycerol 3-phosphate + Phosphatidylglycerol (dioctadec-11-enoyl, n-C18:1) + H+ in the periplasm. Cardiolipin hydrolase (periplasm, n-C18:1), no gene assigned.
- H2O + 1,2-dioctadec-11-enoyl-sn-glycerol 3-phosphate -> 1,2-Diacyl-sn-glycerol (dioctadec-11-enoyl, n-C18:1) + Phosphate in the periplasm. Phosphatidate phosphatase (periplasmic, n-C18:1), no gene assigned.
- H2O + 1,2-dioctadec-11-enoyl-sn-glycerol 3-phosphate -> 2-octadec-11-enoyl-sn-glycerol 3-phosphate + Octadecenoate (n-C18:1) in the periplasm. Phospholipase A1 (phosphatidate, n-C18:1) (periplasm), no gene assigned.
- H2O + 1,2-dioctadec-11-enoyl-sn-glycerol 3-phosphate -> 1-octadec-11-enoyl-sn-glycerol 3-phosphate + H+ + Octadecenoate (n-C18:1) in the periplasm. Phospholipase A2 (phosphatidate, n-C18:1) (periplasm), no gene assigned.
- 1-octadec-11-enoyl-sn-glycerol 3-phosphate + H2O -> Glycerol 3-phosphate + H+ + Octadecenoate (n-C18:1) in the periplasm. Lysophospholipase L1 (2-acylglycerophosphotidate, n-C18:1) (periplasm), no gene assigned.
- H2O + Phosphatidylglycerol (dioctadec-11-enoyl, n-C18:1) -> 2-Acyl-sn-glycero-3-phosphoglycerol (n-C18:1) + H+ + Octadecenoate (n-C18:1) in the periplasm. Phospholipase A1 (phosphatidylglycerol, n-C18:1) (periplasm), no gene assigned.
- H2O + Phosphatidylglycerol (dioctadec-11-enoyl, n-C18:1) -> 1-Acyl-sn-glycero-3-phosphoglycerol (n-C18:1) + H+ + Octadecenoate (n-C18:1) in the periplasm. Phospholipase A2 (phosphatidylglycerol, n-C18:1) (periplasm), no gene assigned.
- 1-Acyl-sn-glycero-3-phosphoglycerol (n-C18:1) + H2O -> Glycerophosphoglycerol + H+ + Octadecenoate (n-C18:1) in the periplasm. Lysophospholipase L1 (2-acylglycerophosphoglycerol, n-C18:1) (periplasm), no gene assigned.
- H2O + Phosphatidylglycerophosphate (ditetradecanoyl, n-C14:0) -> Phosphatidylglycerol (ditetradecanoyl, n-C14:0) + Phosphate in the periplasm. Phosphatidylglycerol phosphate phosphatase (periplasm, n-C14:0), no gene assigned.
- H2O + Phosphatidylglycerophosphate (ditetradec-7-enoyl, n-C14:1) -> Phosphatidylglycerol (ditetradec-7-enoyl, n-C14:1) + Phosphate in the periplasm. Phosphatidylglycerol phosphate phosphatase (periplasm, n-C14:1), no gene assigned.
- H2O + Phosphatidylglycerophosphate (dihexadecanoyl, n-C16:0) -> Phosphatidylglycerol (dihexadecanoyl, n-C16:0) + Phosphate in the periplasm. Phosphatidylglycerol phosphate phosphatase (periplasm, n-C16:0) (EC 3.1.3.27), no gene assigned.
- H2O + Phosphatidylglycerophosphate (dihexadec-9-enoyl, n-C16:1) -> Phosphatidylglycerol (dihexadec-9-enoyl, n-C16:1) + Phosphate in the periplasm. Phosphatidylglycerol phosphate phosphatase (periplasm, n-C16:1) (EC 3.1.3.27), no gene assigned.
- H2O + Phosphatidylglycerophosphate (dioctadecanoyl, n-C18:0) -> Phosphatidylglycerol (dioctadecanoyl, n-C18:0) + Phosphate in the periplasm. Phosphatidylglycerol phosphate phosphatase (periplasm, n-C18:0) (EC 3.1.3.27), no gene assigned.
- H2O + Phosphatidylglycerophosphate (dioctadec-11-enoyl, n-C18:1) -> Phosphatidylglycerol (dioctadec-11-enoyl, n-C18:1) + Phosphate in the periplasm. Phosphatidylglycerol phosphate phosphatase (periplasm, n-C18:1) (EC 3.1.3.27), no gene assigned.
- H2O + Phosphatidylethanolamine (didodecanoyl, n-C12:0) -> 2-Acyl-sn-glycero-3-phosphoethanolamine (n-C12:0) + Dodecanoate (n-C12:0) + H+ in the periplasm. Phospholipase A1 (phosphatidylethanolamine, n-C12:0) (periplasm), no gene assigned.
- H2O + Phosphatidylethanolamine (ditetradecanoyl, n-C14:0) -> 2-Acyl-sn-glycero-3-phosphoethanolamine (n-C14:0) + H+ + Tetradecanoate (n-C14:0) in the periplasm. Phospholipase A1 (phosphatidylethanolamine, n-C14:0) (periplasm), no gene assigned.
- H2O + Phosphatidylethanolamine (ditetradec-7-enoyl, n-C14:1) -> 2-Acyl-sn-glycero-3-phosphoethanolamine (n-C14:1) + H+ + Tetradecenoate (n-C14:1) in the periplasm. Phospholipase A1 (phosphatidylethanolamine, n-C14:1) (periplasm), no gene assigned.
- H2O + Phosphatidylethanolamine (dihexadecanoyl, n-C16:0) -> 2-Acyl-sn-glycero-3-phosphoethanolamine (n-C16:0) + H+ + Hexadecanoate (n-C16:0) in the periplasm. Phospholipase A1 (phosphatidylethanolamine, n-C16:0) (periplasm) (EC 3.1.1.32), no gene assigned.
- H2O + Phosphatidylethanolamine (dihexadec-9enoyl, n-C16:1) -> 2-Acyl-sn-glycero-3-phosphoethanolamine (n-C16:1) + H+ + Hexadecenoate (n-C16:1) in the periplasm. Phospholipase A1 (phosphatidylethanolamine, n-C16:1) (periplasm), no gene assigned.
- H2O + Phosphatidylethanolamine (dioctadecanoyl, n-C18:0) -> 2-Acyl-sn-glycero-3-phosphoethanolamine (n-C18:0) + H+ + Octadecanoate (n-C18:0) in the periplasm. Phospholipase A1 (phosphatidylethanolamine, n-C18:0) (periplasm) (EC 3.1.1.32), no gene assigned.
- H2O + Phosphatidylethanolamine (dioctadec-11-enoyl, n-C18:1) -> 2-Acyl-sn-glycero-3-phosphoethanolamine (n-C18:1) + H+ + Octadecenoate (n-C18:1) in the periplasm. Phospholipase A1 (phosphatidylethanolamine, n-C18:1) (periplasm), no gene assigned.
- H2O + Phosphatidylethanolamine (didodecanoyl, n-C12:0) -> 1-Acyl-sn-glycero-3-phosphoethanolamine (n-C12:0) + Dodecanoate (n-C12:0) + H+ in the periplasm. Phospholipase A2 (phosphatidylethanolamine, n-C12:0) (periplasm), no gene assigned.
- 1-Acyl-sn-glycero-3-phosphoethanolamine (n-C12:0) + H2O -> Dodecanoate (n-C12:0) + Sn-Glycero-3-phosphoethanolamine + H+ in the periplasm. Lysophospholipase L1 (2-acylglycerophosphoethanolamine, n-C12:0) (periplasm), no gene assigned.
- Sn-Glycero-3-phosphoethanolamine + H2O -> Ethanolamine + Glycerol 3-phosphate + H+ in the periplasm. Glycerophosphodiester phosphodiesterase (Glycerophosphoethanolamine) (EC 3.1.4.2, 3.1.4.46), no gene assigned. Closed in the default model.
- H2O + Phosphatidylethanolamine (ditetradecanoyl, n-C14:0) -> 1-Acyl-sn-glycero-3-phosphoethanolamine (n-C14:0) + H+ + Tetradecanoate (n-C14:0) in the periplasm. Phospholipase A2 (phosphatidylethanolamine, n-C14:0) (periplasm), no gene assigned.
- 1-Acyl-sn-glycero-3-phosphoethanolamine (n-C14:0) + H2O -> Sn-Glycero-3-phosphoethanolamine + H+ + Tetradecanoate (n-C14:0) in the periplasm. Lysophospholipase L1 (2-acylglycerophosphoethanolamine, n-C14:0) (periplasm), no gene assigned.
- H2O + Phosphatidylethanolamine (ditetradec-7-enoyl, n-C14:1) -> 1-Acyl-sn-glycero-3-phosphoethanolamine (n-C14:1) + H+ + Tetradecenoate (n-C14:1) in the periplasm. Phospholipase A2 (phosphatidylethanolamine, n-C14:1) (periplasm), no gene assigned.
- 1-Acyl-sn-glycero-3-phosphoethanolamine (n-C14:1) + H2O -> Sn-Glycero-3-phosphoethanolamine + H+ + Tetradecenoate (n-C14:1) in the periplasm. Lysophospholipase L1 (2-acylglycerophosphoethanolamine, n-C14:1) (periplasm), no gene assigned.
- H2O + Phosphatidylethanolamine (dihexadecanoyl, n-C16:0) -> 1-Acyl-sn-glycero-3-phosphoethanolamine (n-C16:0) + H+ + Hexadecanoate (n-C16:0) in the periplasm. Phospholipase A2 (phosphatidylethanolamine, n-C16:0) (periplasm), no gene assigned.
- 1-Acyl-sn-glycero-3-phosphoethanolamine (n-C16:0) + H2O -> Sn-Glycero-3-phosphoethanolamine + H+ + Hexadecanoate (n-C16:0) in the periplasm. Lysophospholipase L1 (2-acylglycerophosphoethanolamine, n-C16:0) (periplasm), no gene assigned.
- H2O + Phosphatidylethanolamine (dihexadec-9enoyl, n-C16:1) -> 1-Acyl-sn-glycero-3-phosphoethanolamine (n-C16:1) + H+ + Hexadecenoate (n-C16:1) in the periplasm. Phospholipase A2 (phosphatidylethanolamine, n-C16:1) (periplasm), no gene assigned.
- 1-Acyl-sn-glycero-3-phosphoethanolamine (n-C16:1) + H2O -> Sn-Glycero-3-phosphoethanolamine + H+ + Hexadecenoate (n-C16:1) in the periplasm. Lysophospholipase L1 (2-acylglycerophosphoethanolamine, n-C16:1) (periplasm), no gene assigned.
- H2O + Phosphatidylethanolamine (dioctadecanoyl, n-C18:0) -> 1-Acyl-sn-glycero-3-phosphoethanolamine (n-C18:0) + H+ + Octadecanoate (n-C18:0) in the periplasm. Phospholipase A2 (phosphatidylethanolamine, n-C18:0) (periplasm), no gene assigned.
- 1-Acyl-sn-glycero-3-phosphoethanolamine (n-C18:0) + H2O -> Sn-Glycero-3-phosphoethanolamine + H+ + Octadecanoate (n-C18:0) in the periplasm. Lysophospholipase L1 (2-acylglycerophosphoethanolamine, n-C18:0) (periplasm), no gene assigned.
- H2O + Phosphatidylethanolamine (dioctadec-11-enoyl, n-C18:1) -> 1-Acyl-sn-glycero-3-phosphoethanolamine (n-C18:1) + H+ + Octadecenoate (n-C18:1) in the periplasm. Phospholipase A2 (phosphatidylethanolamine, n-C18:1) (periplasm), no gene assigned.
- 1-Acyl-sn-glycero-3-phosphoethanolamine (n-C18:1) + H2O -> Sn-Glycero-3-phosphoethanolamine + H+ + Octadecenoate (n-C18:1) in the periplasm. Lysophospholipase L1 (2-acylglycerophosphoethanolamine, n-C18:1) (periplasm), no gene assigned.